Lactobacillus plantarum strain 43-3 (Tjmoutinho/Lactobacillus): Valine, leucine and isoleucine degradation
Organism: Lactiplantibacillus plantarum
3 reactions and 1 gene.
The model file names no subsystems; reactions are grouped by the subsystem or pathway that their identifiers have in BiGG, VMH, KEGG or MetaCyc, so a group may be only a fragment of its pathway.

- 2-Oxoglutarate + L-Isoleucine <-> L-Glutamate + 3MOP in the cytosol. L-Isoleucine:2-oxoglutarate aminotransferase (EC 2.6.1.42), encoded by 1590_._191_._peg_._2149.
- 2-Oxoglutarate + L-Valine <-> L-Glutamate + 3-Methyl-2-oxobutanoate in the cytosol. L-Valine:2-oxoglutarate aminotransferase (EC 2.6.1.42, 2.6.1.6), encoded by 1590_._191_._peg_._2149.
- 2-Oxoglutarate + L-Leucine <-> L-Glutamate + 4MOP in the cytosol. L-Leucine:2-oxoglutarate aminotransferase (EC 2.6.1.42, 2.6.1.6, 2.6.1.67), encoded by 1590_._191_._peg_._2149.